One subsystem of AGORA2 Aeromonas dhakensis SSU, a genome-scale metabolic model of Aeromonas dhakensis SSU, version 2.01: 9 reactions and 13 genes.

- Acetyl-CoA + L-glutamate => N-acetyl-L-glutamate(2-) + CoA + H+ in the cytosol. N-acetylglutamate synthase (EC 2.3.1.1), encoded by 1073377.4.1729_1.peg.
- N(2)-acetyl-L-ornithine + H2O <=> Acetate + Ornithine in the cytosol. Acetylornithine deacetylase, reversible (EC 3.5.1.14, 3.5.1.16), encoded by 1073377.4.2194_14.peg or 1073377.4.292_8_10.peg or 1073377.4.292_8_10.peg.
- L-arginine + Glycine <=> guanidinoacetic acid + Ornithine in the cytosol. Glycine Amidinotransferase, Cytosolic (EC 2.1.4.1), encoded by HMPREF1171_RS01665 or WP_029305951.1 or HMPREF1171_RS10095.
- Carbamoyl phosphate + Ornithine <=> L-citrulline + H+ + phosphate in the cytosol. ornithine carbamoyltransferase (EC 2.1.3.3), encoded by 1073377.4.3373_21.peg or 1073377.4.4158_21.peg.
- H+ + Ornithine => CO2 + Putrescine in the cytosol. Ornithine Decarboxylase (EC 4.1.1.17), encoded by WP_005298572.1 or (HMPREF1171_RS19940 or WP_005308254.1).
- S-Adenosylmethioninamine + Putrescine => 5-Methylthioadenosine + H+ + Spermidine in the cytosol. Spermidine Synthase (EC 2.5.1.16), no gene assigned.
- 2-acetamido-5-oxopentanoate + NADP+ + phosphate <=> N-acetyl-L-gamma-glutamyl phosphate(3-) + H+ + NADPH in the cytosol. N-acetyl-g-glutamyl-phosphate reductase (EC 1.2.1.38), encoded by 1073377.4.4157_5.peg.
- L-Glutamate 5-semialdehyde => 1-Pyrroline-5-carboxylate + H2O + H+ in the cytosol. L-Glutamate 5-Semialdehyde Dehydratase (Spontaneous), no gene assigned.
- L-glutamine + Pyruvate => 2-oxoglutaramate + L-alanine in the cytosol. L-Glutamine:Pyruvate Aminotransferase (EC 2.6.1.15), encoded by WP_005303045.1.

Genes: 1073377.4.1729_1.peg, 1073377.4.2194_14.peg, 1073377.4.292_8_10.peg, 1073377.4.4157_5.peg, HMPREF1171_RS01665, WP_029305951.1, HMPREF1171_RS10095, 1073377.4.3373_21.peg, 1073377.4.4158_21.peg, WP_005298572.1, HMPREF1171_RS19940, WP_005308254.1, WP_005303045.1

Subsystem: Urea cycle